iCN718 strain model 470.1405: Biosynthesis of steroids
Organism: Acinetobacter baumannii strain 470.1405
10 reactions and 7 genes.

reaction | equation | compartment | EC | gene rule | PMID
1-deoxy-D-xylulose 5-phosphate synthase | Glyceraldehyde 3-phosphate + H+ + Pyruvate -> CO2 + 1-deoxy-D-xylulose 5-phosphate | cytosol | 2.2.1.7 | ABAYE0381 | -
1-deoxy-D-xylulose reductoisomerase | 1-deoxy-D-xylulose 5-phosphate + H+ + NADPH -> 2-C-methyl-D-erythritol 4-phosphate + NADP+ | cytosol | 1.1.1.267 | ABAYE1581 | -
2-C-methyl-D-erythritol 4-phosphate cytidylyltransferase | 2-C-methyl-D-erythritol 4-phosphate + CTP C9H12N3O14P3 + H+ -> 4-(cytidine 5'-diphospho)-2-C-methyl-D-erythritol + Diphosphate | cytosol | 2.7.7.60 | ABAYE1672 | -
2-C-methyl-D-erythritol 2,4-cyclodiphosphate synthase | 2-phospho-4-(cytidine 5'-diphospho)-2-C-methyl-D-erythritol -> 2-C-methyl-D-erythritol 2,4-cyclodiphosphate + CMP C9H12N3O8P | cytosol | 4.6.1.12 | ABAYE1569 | -
2C-methyl-D-erythritol 2,4 cyclodiphosphate dehydratase | 2-C-methyl-D-erythritol 2,4-cyclodiphosphate + NADH -> 1-hydroxy-2-methyl-2-(E)-butenyl 4-diphosphate + H2O + NAD+ | cytosol | - | ABAYE3263 | -
1-hydroxy-2-methyl-2-(E)-butenyl 4-diphosphate reductase (ipdp) | 1-hydroxy-2-methyl-2-(E)-butenyl 4-diphosphate + H+ + NADH -> H2O + Isopentenyl diphosphate + NAD+ | cytosol | 1.17.1.2 | ABAYE0313 | -
Dimethylallyltranstransferase | Dimethylallyl diphosphate + Isopentenyl diphosphate -> Geranyl diphosphate + Diphosphate | cytosol | 2.5.1.1 | ABAYE0722 | -
Geranyltranstransferase | Geranyl diphosphate + Isopentenyl diphosphate -> Farnesyl diphosphate + Diphosphate | cytosol | 2.5.1.10 | ABAYE0722 | -
Geranylgeranyltranstransferase | Geranylgeranyl diphosphate C20H33O7P2 + Isopentenyl diphosphate -> All trans Pentaprenyl diphosphate C25H41O7P2 + Diphosphate | cytosol | 2.5.1.81 | - | -
Trans-hexaprenyltranstransferase | All trans Hexaprenyl diphosphate C30H49O7P2 + Isopentenyl diphosphate -> All-trans-Heptaprenyl diphosphate + Diphosphate | cytosol | 2.5.1.- | - | -